One subsystem of 1522315.4 (emmamglass/ProbioticsAndWomensHealth), a genome-scale metabolic model of Numidum massiliense: 78 reactions and 101 genes.
The model file names no subsystems; reactions are grouped by the subsystem or pathway that their identifiers have in BiGG, VMH, KEGG or MetaCyc, so a group may be only a fragment of its pathway.
The model names genes by KEGG entries, such as gps:C427_1952. These are probably homologs, not this organism's own genes.

1. 3.6.4.9-RXN, EC 3.6.1.15, 3.6.1.3, 3.6.1.5
   ATP + H2O → ADP + Phosphate + H+  (cytosol)
   Genes: gps:C427_1952 or gwc:GWCH70_1801 or pow:IJ21_34980 or brn:D1F64_12075 or dao:Desac_2617 or mana:MAMMFC1_02834 or gym:GYMC10_4490 or trm:JO41_12080 or aaxa:NCTC10138_00241 or cle:Clole_3945 or saf:SULAZ_1426 or scn:Solca_2531

2. Adenylate Cyclase, Nucleus, EC 4.6.1.1
   ATP → cAMP + PPi + H+  (cytosol)
   Genes: toq:HCG51_13285 or same:SAMCFNEI73_pA0217 or rrs:RoseRS_2694 or arp:NIES39_E02730 or rga:RGR602_CH00817 or oac:Oscil6304_5106 or sulr:B649_05835 or ter:Tery_3412 or lep:Lepto7376_4199 or fri:FraEuI1c_6737 or aba:Acid345_2395 or lfs:HFV01_24045 or mlg:CWB41_11695 or bof:FQV39_14950 or lbo:LBWT_16550 or len:LEP3755_10520 or oxy:HCG48_03015 or cuh:BJN34_13380 or dar:Daro_1993

3. Adenosine 3',5'-Phosphate 5'-Nucleotidohydrolase, Nucleus, EC 3.1.4.17, 3.1.4.53
   H2O + cAMP → AMP + H+  (cytosol)
   Genes: ntr:B0W44_04350 or meth:MBMB1_0940 or mfu:LILAB_33620 or ccoh:SAMEA4530647_0482 or sof:NCTC11214_02414

4. Guanylate Cyclase, Nucleus, EC 4.6.1.1, 4.6.1.2
   GTP → cGMP + PPi + H+  (cytosol)
   Genes: toq:HCG51_13285 or same:SAMCFNEI73_pA0217 or rrs:RoseRS_2694 or arp:NIES39_E02730 or rga:RGR602_CH00817 or oac:Oscil6304_5106 or sulr:B649_05835 or ter:Tery_3412 or lep:Lepto7376_4199 or fri:FraEuI1c_6737 or aba:Acid345_2395 or lfs:HFV01_24045 or mlg:CWB41_11695 or bof:FQV39_14950 or lbo:LBWT_16550 or len:LEP3755_10520 or oxy:HCG48_03015 or cuh:BJN34_13380 or dar:Daro_1993

5. Sulfate Adenylyltransferase, EC 2.7.7.4
   APS + PPi → Sulfate + ATP  (cytosol)
   Genes: nmv:NITMOv2_0338 or pcay:FRD00_13355 or oce:GU3_14820 or ntr:B0W44_14530 or rpc:RPC_4017 or rpe:RPE_1761 or maqu:Maq22A_c18930 or pmob:HG718_01310

6. Adenylylsulfate Kinase, EC 2.7.1.25
   ATP + APS ⇌ 3-phosphoadenylylsulfate + ADP + H+  (cytosol)
   Genes: nmv:NITMOv2_0338 or pcay:FRD00_13355 or oce:GU3_14820 or rpc:RPC_4017 or keb:GXN75_16300 or keb:GXN75_04960 or rpe:RPE_1761 or pmob:HG718_01310 or ntr:B0W44_14440

7. 2'-Deoxyadenosine 5'-monophosphate phosphohydrolase, EC 3.1.3.5
   dAMP + H2O → Deoxyadenosine + Phosphate  (cytosol)
   Genes: gpb:HDN1F_31930 or bih:BIP78_1623 or bwh:A9C19_17735 or nmk:CHR53_23625 or tum:CBW65_13515

8. 5'-Nucleotidase, EC 3.1.3.5
   H2O + AMP → Phosphate + Adenosine  (cytosol)
   Genes: bih:BIP78_1623 or bwh:A9C19_17735 or nmk:CHR53_23625 or tum:CBW65_13515

9. Purine Nucleoside Phosphorylase, EC 2.4.2.1
   Adenosine + Phosphate ⇌ Adenine + Ribose 1-phosphate  (cytosol)
   Genes: keb:GXN75_08280 or ntr:B0W44_13505

10. Deoxyadenosine:orthophosphate ribosyltransferase, EC 2.4.2.1
   Adenine + deoxyribose-1-phosphate → Phosphate + Deoxyadenosine  (cytosol)
   Genes: keb:GXN75_08280 or ntr:B0W44_13505

11. ADENPRIBOSYLTRAN-RXN, EC 2.4.2.7, 2.4.2.8
   PRPP + Adenine → PPi + AMP + H+  (cytosol)
   Genes: ntr:B0W44_09500 or syf:Synpcc7942_2454 or ntr:B0W44_00370 or plv:ERIC2_c27890

12. N-Ribosyladenine Ribohydrolase, EC 3.2.2.1, 3.2.2.7
   H2O + Adenosine ⇌ Adenine + beta-D-Ribofuranose  (cytosol)
   Genes: pbj:VN24_03205 or blr:BRLA_c010040

13. Inosinase, EC 3.2.2.1, 3.2.2.2
   H2O + Inosine ⇌ HYXN + beta-D-Ribofuranose  (cytosol)
   Genes: pbj:VN24_03205 or blr:BRLA_c010040

14. Inosine:Phosphate Alpha-D-Ribosyltransferase, EC 2.4.2.1, 2.4.2.15
   HYXN + Ribose 1-phosphate → Inosine + Phosphate  (cytosol)
   Genes: keb:GXN75_08280 or ntr:B0W44_13505

15. 5'-AMP nucleotidase, EC 3.1.3.5, 3.1.3.99
   H2O + IMP ⇌ Phosphate + Inosine  (cytosol)
   Genes: bih:BIP78_1623 or bwh:A9C19_17735 or nmk:CHR53_23625 or tum:CBW65_13515

16. Deoxyinosine:orthophosphate ribosyltransferase, EC 2.4.2.1, 2.4.2.4
   HYXN + deoxyribose-1-phosphate → Deoxyinosine + Phosphate  (cytosol)
   Genes: keb:GXN75_08280 or ntr:B0W44_13505

17. Hypoxanthine Phosphoribosyltransferase, EC 2.4.2.8
   PRPP + HYXN → PPi + H+ + IMP  (cytosol)
   Genes: ntr:B0W44_00370

18. IMP dehydrogenase, EC 1.1.1.205
   IMP + H2O + NAD ⇌ XMP + NADH + H+  (cytosol)
   Genes: ncl:C5F47_08225 or tba:TERMP_02045 or atm:ANT_08520 or pab:PAB1250 or nib:GU926_15765 or kpul:GXN76_00080

19. Xanthosine 5'-Phosphate Phosphohydrolase, EC 3.1.3.5
   H2O + XMP → Phosphate + Xanthosine  (cytosol)
   Genes: bih:BIP78_1623 or bwh:A9C19_17735 or nmk:CHR53_23625 or tum:CBW65_13515

20. RXN0-363, EC 3.2.2.1, 3.2.2.8
   H2O + Xanthosine ⇌ D-Ribose + XAN  (cytosol)
   Genes: pbj:VN24_03205 or blr:BRLA_c010040

21. Xanthosine:Orthophosphate Ribosyltransferase, EC 2.4.2.-, 2.4.2.1
   XAN + Ribose 1-phosphate → Xanthosine + Phosphate  (cytosol)
   Genes: keb:GXN75_08280 or ntr:B0W44_13505

22. Xmp:Pyrophosphate Phosphoribosyltransferase, EC 2.4.2.22, 2.4.2.8
   PRPP + XAN → PPi + H+ + XMP  (cytosol)
   Genes: bado:BBMN23_0813 or ntr:B0W44_00370

23. Gmp Synthetase, EC 6.3.4.1, 6.3.5.2
   ATP + NH3 + XMP → PPi + AMP + 3 H+ + GMP  (cytosol)
   Genes: ntr:B0W44_01840

24. 5'-AMP nucleotidase, EC 3.1.3.5
   GMP + H2O ⇌ Phosphate + Guanosine  (cytosol)
   Genes: bih:BIP78_1623 or bwh:A9C19_17735 or nmk:CHR53_23625 or tum:CBW65_13515

25. Guanosine ribohydrolase, EC 3.2.2.1
   H2O + Guanosine ⇌ Guanine + beta-D-Ribofuranose  (cytosol)
   Genes: pbj:VN24_03205 or blr:BRLA_c010040

26. Deoxyguanosine:orthophosphate ribosyltransferase, EC 2.4.2.1, 2.4.2.4
   Guanine + deoxyribose-1-phosphate → Phosphate + Deoxyguanosine  (cytosol)
   Genes: keb:GXN75_08280 or ntr:B0W44_13505

27. Purine Nucleoside Phosphorylase, EC 2.4.2.1, 2.4.2.15
   Guanine + Ribose 1-phosphate → Guanosine + Phosphate  (cytosol)
   Genes: keb:GXN75_08280 or ntr:B0W44_13505

28. Diphosphate 5-Phospho-Alpha-D-Ribosyltransferase, EC 2.4.2.22, 2.4.2.7, 2.4.2.8
   PRPP + Guanine → PPi + H+ + GMP  (cytosol)
   Genes: ntr:B0W44_09500 or syf:Synpcc7942_2454 or bado:BBMN23_0813 or ntr:B0W44_00370 or plv:ERIC2_c27890

29. Guanylate Kinase, EC 2.7.4.8
   ATP + H+ + GMP ⇌ ADP + GDP  (cytosol)
   Genes: asoc:CB4_01706

30. GMP synthase, EC 6.3.5.2
   H2O + ATP + L-Glutamine + XMP → PPi + AMP + L-Glutamate + 3 H+ + GMP  (cytosol)
   Genes: ntr:B0W44_01840

31. ADENYLOSUCCINATE-SYNTHASE-RXN, EC 6.3.4.4
   GTP + L-Aspartate + IMP → Phosphate + GDP + 2 H+ + Adenylosuccinate  (cytosol)
   Genes: keb:GXN75_17240

32. 6-N-(1,2-dicarboxyethyl)AMP AMP-lyase, EC 4.3.2.2
   Adenylosuccinate ⇌ AMP + Fumarate  (cytosol)
   Genes: ntr:B0W44_01890 or jeh:EJN90_04640

33. 6-N-(1,2-Dicarboxyethyl)Amp Amp-Lyase, EC 4.3.2.2
   SAICAR ⇌ Fumarate + AICAR  (cytosol)
   Genes: ntr:B0W44_01890 or jeh:EJN90_04640

34. 10-Formyltetrahydrofolate:5'-phosphoribosyl-5-amino-4-, EC 2.1.2.3
   10-Formyltetrahydrofolate + AICAR ⇌ FAICAR + Tetrahydrofolate  (cytosol)
   Genes: ptb:DER53_06135

35. Phosphoribosylglycinamide Formyltransferase, EC 2.1.2.2
   10-Formyltetrahydrofolate + GAR ⇌ H+ + Tetrahydrofolate + N-Formyl-GAR  (cytosol)
   Genes: ntr:B0W44_01925

36. Phosphoribosylformylglycinamidine Synthase, EC 6.3.5.3
   H2O + ATP + L-Glutamine + N-Formyl-GAR → ADP + Phosphate + L-Glutamate + H+ + 5'-Phosphoribosylformylglycinamidine  (cytosol)
   Genes: tnr:Thena_1233

37. Phosphoribosylformylglycinamidine Cyclo-Ligase, EC 6.3.3.1
   5'-Phosphoribosylformylglycinamidine + ATP ⇌ AIR + ADP + Phosphate + H+  (cytosol)
   Genes: clt:CM240_2724 or tvu:AB849_003010

38. IMP 1,2-hydrolase (decyclizing), EC 2.1.2.3, 3.5.4.10
   FAICAR → H2O + IMP  (cytosol)
   Genes: ptb:DER53_06135

39. 2',3'-Cyclic GMP 3'-nucleotidohydrolase, EC 3.1.4.16
   2',3'-Cyclic GMP + H2O ⇌ Gp + H+  (cytosol)
   Genes: pnp:IJ22_31800 or bwh:A9C19_17735 or nmk:CHR53_23625

40. 3'-nucleotidase (GMP), EC 3.1.3.6
   H2O + Gp → Phosphate + Guanosine  (cytosol)
   Genes: pnp:IJ22_31800 or bwh:A9C19_17735 or nmk:CHR53_23625

41. 2',3'-Cyclic AMP 3'-nucleotidohydrolase, EC 3.1.4.16
   2',3'-Cyclic AMP + H2O ⇌ 3'-AMP + H+  (cytosol)
   Genes: pnp:IJ22_31800 or bwh:A9C19_17735 or nmk:CHR53_23625

42. 3'-Adenosine monophosphate phosphohydrolase, EC 3.1.3.6
   H2O + 3'-AMP → Phosphate + Adenosine  (cytosol)
   Genes: pnp:IJ22_31800 or bwh:A9C19_17735 or nmk:CHR53_23625

43. Gtp Diphosphokinase, EC 2.7.6.5
   ATP + GTP ⇌ Guanosine 5'-triphosphate,3'-diphosphate + AMP + 2 H+  (cytosol)
   Genes: plv:ERIC2_c17400 or ntr:B0W44_04975

44. Guanosine-5'-Triphosphate,3'-Diphosphate Pyrophosphatase, EC 3.6.1.11, 3.6.1.40
   H2O + Guanosine 5'-triphosphate,3'-diphosphate → Phosphate + H+ + Guanosine 3',5'-bis(diphosphate)  (cytosol)
   Genes: tid:Thein_0147 or tav:G4V39_10830

45. Guanosine-3',5'-bis(diphosphate) 3'-pyrophosphohydrolase, EC 3.1.7.2
   Guanosine 3',5'-bis(diphosphate) + H2O → PPi + GDP  (cytosol)
   Genes: ntr:B0W44_04975

46. 1-(5'-Phosphoribosyl)-5-Amino-4-Imidazolecarboxamide:Pyrophosphate Phosphoribosyltransferase, EC 2.4.2.7
   5-Amino-4-imidazolecarboxyamide + PRPP → AICAR + PPi + H+  (cytosol)
   Genes: ntr:B0W44_09500 or syf:Synpcc7942_2454 or plv:ERIC2_c27890

47. GTP diphosphohydrolase (diphosphate-forming), EC 3.6.1.19, 3.6.1.8
   H2O + GTP → PPi + 2 H+ + GMP  (cytosol)
   Genes: brn:D1F64_12075 or dao:Desac_2617 or gct:GC56T3_0826 or ntr:B0W44_04475

48. ATP Pyrophosphatase, EC 3.6.1.8
   H2O + ATP → PPi + AMP + 2 H+  (cytosol)
   Genes: brn:D1F64_12075 or dao:Desac_2617

49. APS:ATP adenylyltransferase, EC 2.7.7.53
   ATP + APS → AppppA + Sulfate + H+  (cytosol)
   Genes: mets:DK389_12320

50. Bis(5'-Nucleosyl)-Tetraphosphatase (Symmetrical), EC 3.6.1.41
   H2O + AppppA ⇌ 2 ADP  (cytosol)
   Genes: saln:SALB1_2097 or blep:AL038_15610

51. P1,P4-Bis(5'-Adenosyl)-Tetraphosphate Adenylohydrolase, EC 3.6.1.17, 3.6.1.61
   H2O + AppppA ⇌ ATP + AMP + H+  (cytosol)
   Genes: pyw:PYWP30_01139 or tco:Theco_2395

52. ADP:ATP adenylyltransferase, EC 2.7.7.53
   ATP + ADP → Phosphate + H+ + AppppA  (cytosol)
   Genes: mets:DK389_12320

53. 5-carboxyamino-1-(5-phospho-D-ribosyl)imidazole carboxymutase, EC 5.4.99.18
   5'-Phosphoribosyl-4-carboxy-5-aminoimidazole → 5-phosphoribosyl-5-carboxyaminoimidazole + H+  (cytosol)
   Genes: ntr:B0W44_01885

54. Atp:Damp Phosphotransferase, EC 2.7.4.11, 2.7.4.3
   ATP + H+ + dAMP ⇌ dADP + ADP  (cytosol)
   Genes: ntr:B0W44_00785

55. 2'-Deoxyadenosine 5'-diphosphate:oxidized-thioredoxin, EC 1.17.4.1
   ADP + trdrd ⇌ H2O + dADP + trdox  (cytosol)
   Genes: pml:ATP_00187 or bcy:Bcer98_1076 or ntr:B0W44_01625 or ntr:B0W44_13205

56. dATP:pyruvate 2-O-phosphotransferase, EC 2.7.1.40
   Phosphoenolpyruvate + H+ + dADP ⇌ dATP + Pyruvate  (cytosol)
   Genes: ntr:B0W44_03815

57. GTP:pyruvate 2-O-phosphotransferase, EC 2.7.1.40
   GDP + Phosphoenolpyruvate + H+ ⇌ Pyruvate + GTP  (cytosol)
   Genes: ntr:B0W44_03815

58. dATP:pyruvate O2-phosphotransferase, EC 2.7.1.40
   Phosphoenolpyruvate + H+ + dGDP ⇌ Pyruvate + dGTP  (cytosol)
   Genes: ntr:B0W44_03815

59. 2'-Deoxyguanosine 5'-triphosphate diphosphohydrolase, EC 3.6.1.-, 3.6.1.19
   dGTP + H2O → PPi + 2 H+ + dGMP  (cytosol)
   Genes: gct:GC56T3_0826 or ntr:B0W44_04475

60. 2'-Deoxyguanosine 5'-monophosphate phosphohydrolase, EC 3.1.3.5
   dGMP + H2O → Deoxyguanosine + Phosphate  (cytosol)
   Genes: gpb:HDN1F_31930 or bih:BIP78_1623 or bwh:A9C19_17735 or nmk:CHR53_23625 or tum:CBW65_13515

61. Dgmp Phosphotransferase, EC 2.7.4.12, 2.7.4.8
   ATP + H+ + dGMP ⇌ ADP + dGDP  (cytosol)
   Genes: asoc:CB4_01706

62. 2'-Deoxyguanosine 5'-diphosphate:oxidized-thioredoxin, EC 1.17.4.1
   GDP + trdrd ⇌ dGDP + H2O + trdox  (cytosol)
   Genes: pml:ATP_00187 or bcy:Bcer98_1076 or ntr:B0W44_01625 or ntr:B0W44_13205

63. Dgdp Phosphotransferase, EC 2.7.4.6
   ATP + dGDP ⇌ ADP + dGTP  (cytosol)
   Genes: gmc:GY4MC1_1351

64. Dadp Phosphotransferase, EC 2.7.4.6
   ATP + dADP ⇌ ADP + dATP  (cytosol)
   Genes: gmc:GY4MC1_1351

65. Adenylokinase, EC 2.7.4.3
   ATP + AMP + H+ ⇌ 2 ADP  (cytosol)
   Genes: ntr:B0W44_00785

66. P1,P4-Bis(5'-nucleosyl)-tetraphosphate nucleotidohydrolase, EC 3.6.1.17
   XppppX + H2O → XTP + H+ + XMP  (cytosol)
   Genes: pyw:PYWP30_01139

67. XTP pyrophosphohydrolase, EC 3.6.1.-, 3.6.1.19, 3.6.1.66
   XTP + H2O → PPi + 2 H+ + XMP  (cytosol)
   Genes: gct:GC56T3_0826 or ntr:B0W44_04475

68. Bis(5'-Nucleosyl)-Tetraphosphatase (Asymmetrical), EC 3.6.1.17
   GppppG + H2O → GTP + H+ + GMP  (cytosol)
   Genes: pyw:PYWP30_01139

69. Phosphoribosylaminoimidazole-Succinocarboxamide Synthetase, EC 6.3.2.6
   ATP + L-Aspartate + 5'-Phosphoribosyl-4-carboxy-5-aminoimidazole → ADP + Phosphate + 2 H+ + SAICAR  (cytosol)
   Genes: ntr:B0W44_01895

70. Adp-Ribose Pyrophosphatase, EC 3.6.1.-, 3.6.1.13, 3.6.1.21
   ADPribose + H2O → AMP + 2 H+ + ribose-5-phosphate  (cytosol)
   Genes: ntr:B0W44_13470

71. ATP:IDP phosphotransferase, EC 2.7.4.6
   ATP + IDP ⇌ ADP + ITP  (cytosol)
   Genes: gmc:GY4MC1_1351

72. Inosine 5'-triphosphate pyrophosphohydrolase, EC 3.6.1.-, 3.6.1.19, 3.6.1.8
   ITP + H2O → PPi + 2 H+ + IMP  (cytosol)
   Genes: brn:D1F64_12075 or dao:Desac_2617 or gct:GC56T3_0826 or ntr:B0W44_04475

73. ATP:ADP phosphatransferase
   →
   Genes: gmc:GY4MC1_1351 Closed in the default model.

74. Gdp Phosphotransferase, EC 2.7.4.6
   ATP + GDP ⇌ ADP + GTP  (cytosol)
   Genes: gmc:GY4MC1_1351

75. Atp:Didp Phosphotransferase, EC 2.7.4.6
   dIDP + ATP ⇌ dITP + ADP  (cytosol)
   Genes: gmc:GY4MC1_1351

76. 2'-Deoxyinosine-5'-triphosphate pyrophosphohydrolase, EC 3.6.1.-, 3.6.1.19
   dITP + H2O → dIMP + PPi + 2 H+  (cytosol)
   Genes: gct:GC56T3_0826 or ntr:B0W44_04475

77. Glutamine Ribosylpyrophosphate 5-Phosphate Amidotransferase, EC 2.4.2.14
   H2O + L-Glutamine + PRPP → PPi + L-Glutamate + H+ + 5-Phosphoribosylamine  (cytosol)
   Genes: ntr:B0W44_01915

78. Phosphoribosylglycinamide Synthetase, EC 6.3.4.13
   5-Phosphoribosylamine + ATP + Glycine → ADP + Phosphate + H+ + GAR  (cytosol)
   Genes: ntr:B0W44_01935

Genes: ncl:C5F47_08225, tba:TERMP_02045, atm:ANT_08520, pab:PAB1250, nib:GU926_15765, kpul:GXN76_00080, gps:C427_1952, gwc:GWCH70_1801, pow:IJ21_34980, brn:D1F64_12075, dao:Desac_2617, mana:MAMMFC1_02834, gym:GYMC10_4490, trm:JO41_12080, aaxa:NCTC10138_00241, cle:Clole_3945, saf:SULAZ_1426, scn:Solca_2531, toq:HCG51_13285, same:SAMCFNEI73_pA0217, rrs:RoseRS_2694, arp:NIES39_E02730, rga:RGR602_CH00817, oac:Oscil6304_5106, sulr:B649_05835, ter:Tery_3412, lep:Lepto7376_4199, fri:FraEuI1c_6737, aba:Acid345_2395, lfs:HFV01_24045, mlg:CWB41_11695, bof:FQV39_14950, lbo:LBWT_16550, len:LEP3755_10520, oxy:HCG48_03015, cuh:BJN34_13380, dar:Daro_1993, nmv:NITMOv2_0338, pcay:FRD00_13355, oce:GU3_14820, ntr:B0W44_14530, rpc:RPC_4017, rpe:RPE_1761, maqu:Maq22A_c18930, pmob:HG718_01310, keb:GXN75_16300, keb:GXN75_04960, ntr:B0W44_14440, gpb:HDN1F_31930, bih:BIP78_1623, bwh:A9C19_17735, nmk:CHR53_23625, tum:CBW65_13515, keb:GXN75_08280, ntr:B0W44_13505, pnp:IJ22_31800, plv:ERIC2_c17400, ntr:B0W44_04975, ntr:B0W44_09500, syf:Synpcc7942_2454, ntr:B0W44_00370, plv:ERIC2_c27890, bado:BBMN23_0813, gct:GC56T3_0826, ntr:B0W44_04475, mets:DK389_12320, saln:SALB1_2097, blep:AL038_15610, ntr:B0W44_01885, ntr:B0W44_00785, ntr:B0W44_01890, jeh:EJN90_04640, ptb:DER53_06135, pyw:PYWP30_01139, tco:Theco_2395, clt:CM240_2724, tvu:AB849_003010, ntr:B0W44_04350, meth:MBMB1_0940, mfu:LILAB_33620, ccoh:SAMEA4530647_0482, sof:NCTC11214_02414, pml:ATP_00187, bcy:Bcer98_1076, ntr:B0W44_01625, ntr:B0W44_13205, pbj:VN24_03205, blr:BRLA_c010040, asoc:CB4_01706, keb:GXN75_17240, ntr:B0W44_01895, tid:Thein_0147, tav:G4V39_10830, ntr:B0W44_01925, ntr:B0W44_13470, ntr:B0W44_03815, ntr:B0W44_01935, ntr:B0W44_01840, gmc:GY4MC1_1351, ntr:B0W44_01915, tnr:Thena_1233

Subsystem: Purine metabolism